One subsystem of ML_bin_26_pep (JianfengLiu1/Biohydrogen_GEMs_iMeta), a genome-scale metabolic model of an organism or community that the file does not name: 5 reactions.
The model file names no subsystems; reactions are grouped by the subsystem or pathway that their identifiers have in BiGG, VMH, KEGG or MetaCyc, so a group may be only a fragment of its pathway.

1. Stearoyl CoA desaturase  n C180CoA   n C181CoA, EC 1.14.19.1
   H+ + Nicotinamide adenine dinucleotide phosphate - reduced + O2 + Stearoyl-CoA (n-C18:0CoA) -> 2 H2O + Nicotinamide adenine dinucleotide phosphate + Octadecenoyl-CoA (n-C18:1CoA)  (cytosol)

2. Fatty acid synthase  n C100, EC 2.3.1.85
   3 H+ + Malonyl CoA + 2 Nicotinamide adenine dinucleotide phosphate - reduced + Octanoate (n-C8:0) -> CO2 + Coenzyme A + Decanoate (n-C10:0) + H2O + 2 Nicotinamide adenine dinucleotide phosphate  (cytosol)

3. Fatty acid synthase  n C120, EC 2.3.1.85
   Decanoate (n-C10:0) + 3 H+ + Malonyl CoA + 2 Nicotinamide adenine dinucleotide phosphate - reduced -> CO2 + Coenzyme A + Dodecanoate (n-C12:0) + H2O + 2 Nicotinamide adenine dinucleotide phosphate  (cytosol)

4. Fatty acid synthase  n C160, EC 2.3.1.85
   3 H+ + Malonyl CoA + 2 Nicotinamide adenine dinucleotide phosphate - reduced + Tetradecanoate (n-C14:0) -> CO2 + Coenzyme A + H2O + Hexadecanoate (n-C16:0) + 2 Nicotinamide adenine dinucleotide phosphate  (cytosol)

5. Fatty acid synthase  n C181
   4 H+ + Hexadecanoate (n-C16:0) + Malonyl CoA + 3 Nicotinamide adenine dinucleotide phosphate - reduced + O2 -> CO2 + Coenzyme A + 3 H2O + 3 Nicotinamide adenine dinucleotide phosphate + Octadecenoate (n-C18:1)  (cytosol)

Subsystem: Fatty Acid Metabolism